KBase model GCF_000953735.1: Citrate cycle (TCA cycle)
Organism: Moritella viscosa
12 reactions and 10 genes.
The model file names no subsystems; reactions are grouped by the subsystem or pathway that their identifiers have in BiGG, VMH, KEGG or MetaCyc, so a group may be only a fragment of its pathway.

- NAD + L-Malate <=> NADH + Oxaloacetate + H+ in the cytosol. (S)-malate:NAD+ oxidoreductase (EC 1.1.1.299, 1.1.1.37), encoded by MVIS_RS20960.
- H2O + Acetyl-CoA + Oxaloacetate => CoA + H+ + Citrate in the cytosol. acetyl-CoA:oxaloacetate C-acetyltransferase (thioester-hydrolysing) (EC 2.3.3.1, 2.3.3.16, 2.3.3.3), encoded by MVIS_RS10235.
- Citrate <=> H2O + cis-Aconitate in the cytosol. citrate hydro-lyase (cis-aconitate-forming) (EC 4.2.1.3, 4.2.1.4), encoded by MVIS_RS21500.
- Isocitrate <=> H2O + cis-Aconitate in the cytosol. isocitrate hydro-lyase (cis-aconitate-forming) (EC 4.2.1.3), encoded by MVIS_RS21500.
- ATP + CoA + Succinate <=> ADP + Phosphate + Succinyl-CoA in the cytosol. Succinate:CoA ligase (ADP-forming) (EC 6.2.1.5), encoded by MVIS_RS10270 and MVIS_RS10275.
- Succinyl-CoA + Dihydrolipoamide <=> CoA + S-Succinyldihydrolipoamide in the cytosol. succinyl-CoA:enzyme N6-(dihydrolipoyl)lysine S-succinyltransferase (EC 2.3.1.61), encoded by MVIS_RS10265.
- Lipoamide + 3-Carboxy-1-hydroxypropyl-ThPP <=> TPP + S-Succinyldihydrolipoamide in the cytosol. 3-Carboxy-1-hydroxypropyl-ThPP:lipoamde (EC 1.2.4.2), encoded by MVIS_RS10260.
- 2-Oxoglutarate + TPP + H+ => CO2 + 3-Carboxy-1-hydroxypropyl-ThPP in the cytosol. 2-Oxoglutarate:Thiamin diphosphate 2-oxidoreductase(decarboxylating (EC 1.2.4.2), encoded by MVIS_RS10260.
- NAD + Isocitrate => NADH + CO2 + 2-Oxoglutarate in the cytosol. Isocitrate:NAD+ oxidoreductase (decarboxylating) (EC 1.1.1.286, 1.1.1.41), encoded by MVIS_RS19910.
- L-Malate <=> H2O + Fumarate in the cytosol. (S)-malate hydro-lyase (fumarate-forming) (EC 4.2.1.2), encoded by MVIS_RS17865.
- NADP + Isocitrate <=> NADPH + H+ + Oxalosuccinate in the cytosol. Isocitrate:NADP+ oxidoreductase (decarboxylating) (EC 1.1.1.42), encoded by MVIS_RS16795.
- H+ + Oxalosuccinate => CO2 + 2-Oxoglutarate in the cytosol. oxalosuccinate carboxy-lyase (2-oxoglutarate-forming) (EC 1.1.1.42, 4.1.1.-), encoded by MVIS_RS16795.

Genes: MVIS_RS16795, MVIS_RS10260, MVIS_RS10265, MVIS_RS20960, MVIS_RS10270, MVIS_RS10275, MVIS_RS19910, MVIS_RS17865, MVIS_RS21500, MVIS_RS10235